OptFlux repository model iIT341: TCA cycle
Organism: Helicobacter pylori 26695
10 reactions and 14 genes.

1. fumarase, EC 4.2.1.2
   Fumarate + H2O <=> L-Malate  (cytosol)
   Genes: HP1325

2. Malate dehydrogenase (menaquinone 6 as acceptor), EC 1.1.99.16
   L-Malate + Menaquinone 6 => Menaquinol 6 + Oxaloacetate  (cytosol)
   Genes: HP0086

3. fumarate reductase, EC 1.3.99.1
   Fumarate + Menaquinol 6 <=> Menaquinone 6 + Succinate  (cytosol)
   Genes: (HP0192) and (HP0191) and (HP0193)

4. citrate synthase, EC 2.3.3.1, 2.3.3.16, 2.3.3.3
   Acetyl-CoA + H2O + Oxaloacetate => Citrate + Coenzyme A + H+  (cytosol)
   Genes: HP0026

5. aconitase, EC 4.2.1.3
   Citrate <=> Isocitrate  (cytosol)
   Genes: HP0779

6. isocitrate dehydrogenase (NADP), EC 1.1.1.42
   Isocitrate + Nicotinamide adenine dinucleotide phosphate <=> 2-Oxoglutarate + CO2 + Nicotinamide adenine dinucleotide phosphate - reduced  (cytosol)
   Genes: HP0027

7. a-ketoglutarate oxidase
   2-Oxoglutarate + Flavin adenine dinucleotide oxidized + H2O => CO2 + Flavin adenine dinucleotide reduced + Succinate  (cytosol)

8. ferredoxin oxidoreductase, EC 1.2.7.3
   2-Oxoglutarate + Coenzyme A + Oxidized ferredoxin + H+ => CO2 + Reduced ferredoxin + Succinyl-CoA  (cytosol)
   Genes: (HP0591) and (HP0588) and (HP0590) and (HP0589)

9. _3-oxoacid CoA-transferase (Succinyl-CoA: acetoacetate), EC 2.8.3.5
   Acetoacetate + Succinyl-CoA => Acetoacetyl-CoA + Succinate  (cytosol)
   Genes: (HP0691) and (HP0692)

10. malate synthase, EC 4.1.3.2
   Acetyl-CoA + Glyoxylate + H2O => Coenzyme A + H+ + L-Malate  (cytosol)

Genes: HP0779, HP0026, HP0192, HP0191, HP0193, HP1325, HP0027, HP0086, HP0691, HP0692, HP0591, HP0588, HP0590, HP0589